# 2-Oxocarboxylic acid metabolism - Leishmania mexicana
KEGG pathway lmi01210
Organism: Leishmania mexicana (Eukaryotes > Protists > Euglenozoa > Kinetoplasts)
The steps and any description are KEGG's general ones. This genome's genes are matched to them by orthology.
Only part of this genome's gene assignments is listed here.
Class: Pathway map

## Citrate cycle, first carbon oxidation, oxaloacetate => 2-oxoglutarate (module M00010, complete in this genome)
1) Oxaloacetate + Acetyl-CoA => Citrate. Citrate + CoA <=> Acetyl-CoA + H2O + Oxaloacetate (R00351, EC 2.3.3.1). Catalysed by citrate synthase: LMXM_18_0670, LMXM_18_0680.
2) Citrate => Isocitrate. Citrate <=> cis-Aconitate + H2O (R01325, EC 4.2.1.3). Catalysed by aconitate hydratase: LMXM_18_0510. Then: Isocitrate <=> cis-Aconitate + H2O (R01900, EC 4.2.1.3). Catalysed by aconitate hydratase: LMXM_18_0510. Alternatively: Citrate <=> Isocitrate (R01324, EC 4.2.1.3). Catalysed by aconitate hydratase: LMXM_18_0510.
3) Isocitrate => 2-Oxoglutarate. Isocitrate + NADP+ <=> Oxalosuccinate + NADPH + H+ (R01899, EC 1.1.1.42). Catalysed by isocitrate dehydrogenase: LMXM_10_0290, LMXM_32_2550. Then: Oxalosuccinate <=> 2-Oxoglutarate + CO2 (R00268, EC 1.1.1.42). Catalysed by isocitrate dehydrogenase: LMXM_10_0290, LMXM_32_2550. Alternatively: Isocitrate + NADP+ <=> 2-Oxoglutarate + CO2 + NADPH + H+ (R00267, EC 1.1.1.42). Catalysed by isocitrate dehydrogenase: LMXM_10_0290, LMXM_32_2550.

## Further reactions
* 3-Methyl-2-oxobutanoic acid <=> L-Valine. L-Valine + 2-Oxoglutarate <=> 3-Methyl-2-oxobutanoic acid + L-Glutamate (R01214, EC 2.6.1.42). Catalysed by branched-chain amino acid aminotransferase: LMXM_27_2030, LMXM_27_2031, LMXM_27_2032.
* (S)-3-Methyl-2-oxopentanoic acid <=> L-Isoleucine. L-Isoleucine + 2-Oxoglutarate <=> (S)-3-Methyl-2-oxopentanoic acid + L-Glutamate (R02199, EC 2.6.1.42). Catalysed by branched-chain amino acid aminotransferase: LMXM_27_2030, LMXM_27_2031, LMXM_27_2032.
* N-Acetylornithine => L-Ornithine. N-Acetylornithine + H2O <=> Acetate + L-Ornithine (R00669, EC 3.5.1.16). Catalysed by acetylornithine deacetylase: LMXM_07_0270, LMXM_08_29_1570.
* 2-Oxoglutarate <=> L-Glutamate. L-Alanine + 2-Oxoglutarate <=> Pyruvate + L-Glutamate (R00258, EC 2.6.1.2). Catalysed by alanine transaminase: LMXM_12_0630.
* Links 2-Oxoglutarate + L-Phenylalanine and L-Glutamate + Phenylpyruvate. L-Phenylalanine + 2-Oxoglutarate <=> Phenylpyruvate + L-Glutamate (R00694, EC 2.6.1.1). Catalysed by aspartate aminotransferase, cytoplasmic: LMXM_34_0820; aspartate aminotransferase, mitochondrial: LMXM_24_0370.
* Links 2-Oxoglutarate + L-Tyrosine and L-Glutamate + 3-(4-Hydroxyphenyl)pyruvate. L-Tyrosine + 2-Oxoglutarate <=> 3-(4-Hydroxyphenyl)pyruvate + L-Glutamate (R00734, EC 2.6.1.1). Catalysed by aspartate aminotransferase, cytoplasmic: LMXM_34_0820; aspartate aminotransferase, mitochondrial: LMXM_24_0370.
* 2-Oxoglutarate => Succinyl-CoA. 2-Oxoglutarate + CoA + NAD+ <=> Succinyl-CoA + CO2 + NADH + H+ (R08549, EC 1.2.1.105). Catalysed by 2-oxoglutarate dehydrogenase E1 component: LMXM_27_0880, LMXM_36_3470; dihydrolipoyl dehydrogenase: LMXM_08_29_1830, LMXM_30_2640, LMXM_30_2650, LMXM_31_3310; 2-oxoglutarate dehydrogenase E2 component (dihydrolipoamide succinyltransferase): LMXM_28_2420.
* 2-Oxoadipate => Glutaryl-CoA. 2-Oxoadipate + CoA + NAD+ <=> Glutaryl-CoA + CO2 + NADH + H+ (R01933, EC 1.2.1.-). Catalysed by dihydrolipoyl dehydrogenase: LMXM_08_29_1830, LMXM_30_2640, LMXM_30_2650, LMXM_31_3310; 2-oxoglutarate dehydrogenase E2 component (dihydrolipoamide succinyltransferase): LMXM_28_2420.
* Pyruvate => Acetyl-CoA. Pyruvate + CoA + NAD+ <=> Acetyl-CoA + CO2 + NADH + H+ (R00209, EC 1.2.1.104). Catalysed by pyruvate dehydrogenase E1 component subunit alpha: LMXM_18_1380; pyruvate dehydrogenase E1 component subunit beta: LMXM_25_1710; dihydrolipoyl dehydrogenase: LMXM_08_29_1830, LMXM_30_2640, LMXM_30_2650, LMXM_31_3310; pyruvate dehydrogenase E2 component (dihydrolipoyllysine-residue acetyltransferase): LMXM_21_0550, LMXM_36_2660.
* 3-Methyl-2-oxobutanoic acid => 2-Methylpropanoyl-CoA. 3-Methyl-2-oxobutanoic acid + CoA + NAD+ <=> 2-Methylpropanoyl-CoA + CO2 + NADH + H+ (R01210, EC 1.2.1.25). Catalysed by 2-oxoisovalerate dehydrogenase E1 component subunit alpha: LMXM_21_1430; 2-oxoisovalerate dehydrogenase E1 component subunit beta: LMXM_34_0050; dihydrolipoyl dehydrogenase: LMXM_08_29_1830, LMXM_30_2640, LMXM_30_2650, LMXM_31_3310; 2-oxoisovalerate dehydrogenase E2 component (dihydrolipoyl transacylase): LMXM_05_0180.
* 2-Oxobutanoate <=> (S)-2-Aminobutanoate. (S)-2-Aminobutanoate + 2-Oxoglutarate <=> 2-Oxobutanoate + L-Glutamate (R10991, EC 2.6.1.42). Catalysed by branched-chain amino acid aminotransferase: LMXM_27_2030, LMXM_27_2031, LMXM_27_2032.
* (S)-3-Methyl-2-oxopentanoic acid => (S)-2-Methylbutanoyl-CoA. (S)-3-Methyl-2-oxopentanoic acid + CoA + NAD+ <=> (S)-2-Methylbutanoyl-CoA + CO2 + NADH + H+ (R03171, EC 1.2.1.25). Catalysed by 2-oxoisovalerate dehydrogenase E1 component subunit alpha: LMXM_21_1430; 2-oxoisovalerate dehydrogenase E1 component subunit beta: LMXM_34_0050; dihydrolipoyl dehydrogenase: LMXM_08_29_1830, LMXM_30_2640, LMXM_30_2650, LMXM_31_3310; 2-oxoisovalerate dehydrogenase E2 component (dihydrolipoyl transacylase): LMXM_05_0180.
* Oxaloacetate <=> L-Aspartate. L-Aspartate + 2-Oxoglutarate <=> Oxaloacetate + L-Glutamate (R00355, EC 2.6.1.1). Catalysed by aspartate aminotransferase, cytoplasmic: LMXM_34_0820; aspartate aminotransferase, mitochondrial: LMXM_24_0370.
* 4-Methyl-2-oxopentanoate <=> L-Leucine. L-Leucine + 2-Oxoglutarate <=> 4-Methyl-2-oxopentanoate + L-Glutamate (R01090, EC 2.6.1.42). Catalysed by branched-chain amino acid aminotransferase: LMXM_27_2030, LMXM_27_2031, LMXM_27_2032.
* 4-Methyl-2-oxopentanoate => 3-Methylbutanoyl-CoA. 4-Methyl-2-oxopentanoate + CoA + NAD+ <=> 3-Methylbutanoyl-CoA + CO2 + NADH + H+ (R01651, EC 1.2.1.25). Catalysed by 2-oxoisovalerate dehydrogenase E1 component subunit alpha: LMXM_21_1430; 2-oxoisovalerate dehydrogenase E1 component subunit beta: LMXM_34_0050; dihydrolipoyl dehydrogenase: LMXM_08_29_1830, LMXM_30_2640, LMXM_30_2650, LMXM_31_3310; 2-oxoisovalerate dehydrogenase E2 component (dihydrolipoyl transacylase): LMXM_05_0180.
* Links 2-Oxo-5-methylthiopentanoic acid and Homomethionine. 2-Oxo-5-methylthiopentanoic acid + L-Amino acid <=> Homomethionine + 2-Oxo acid (R08622, EC 2.6.1.-). Catalysed by branched-chain amino acid aminotransferase: LMXM_27_2030, LMXM_27_2031, LMXM_27_2032.
* Links 2-Oxo-6-methylthiohexanoic acid and Dihomomethionine. 2-Oxo-6-methylthiohexanoic acid + L-Amino acid <=> Dihomomethionine + 2-Oxo acid (R08626, EC 2.6.1.-). Catalysed by branched-chain amino acid aminotransferase: LMXM_27_2030, LMXM_27_2031, LMXM_27_2032.

## Modules complete in this genome
* Citrate cycle, first carbon oxidation, oxaloacetate => 2-oxoglutarate (M00010)
* Pyruvate oxidation, pyruvate => acetyl-CoA (M00307)
